Transport, Outer Membrane in Escherichia coli str. K-12 substr. MG1655
Subsystem of gln_o2 (SBRG/MetPath), a genome-scale metabolic model of Escherichia coli str. K-12 substr. MG1655. It holds 46 reactions and 24 genes.

reaction | equation | compartment | EC | gene rule | PMID
1,4-alpha-D-glucan transport via diffusion (extracellular to periplasm) irreversible | 1,4-alpha-D-glucan [extracellular space] => 1,4-alpha-D-glucan [periplasm] | several | 2.4.1.161 | lamB | -
N-acetylneuraminate transport via diffusion (extracellular to periplasm) | N-Acetylneuraminate [extracellular space] <=> N-Acetylneuraminate [periplasm] | several | - | nanC or ompF or ompC | -
Adenosine transport via diffusion (extracellular to periplasm) | Adenosine [extracellular space] <=> Adenosine [periplasm] | several | - | tsx | -
Adenosylcobalimin transport via ton system (extermal) | Adenosylcobalamin [extracellular space] + H+ [periplasm] => H+ [cytosol] + Adenosylcobalamin [periplasm] | several | - | btuB and (tonB and exbD and exbB) | -
Aerobactin secretion (to extracellular) | Aerobactin minus Fe3 [periplasm] + H+ [periplasm] => H+ [cytosol] + Aerobactin minus Fe3 [extracellular space] | several | - | - | -
Aerobactin transport via ton system (extracellular) | Aerobactin [extracellular space] + H+ [periplasm] => H+ [cytosol] + Aerobactin [periplasm] | several | - | - | -
Cobinamide transport via ton system (extermal) | Cobinamide [extracellular space] + H+ [periplasm] => H+ [cytosol] + Cobinamide [periplasm] | several | - | btuB and (tonB and exbD and exbB) | -
Cob(1)alamin transport via ton system (extermal) | Cob(I)alamin [extracellular space] + H+ [periplasm] => H+ [cytosol] + Cob(I)alamin [periplasm] | several | - | btuB and (tonB and exbD and exbB) | -
Chloramphenicol transport via TolC system | Chloramphenicol [periplasm] + H+ [periplasm] => H+ [cytosol] + Chloramphenicol [extracellular space] | several | - | (acrA and acrB and tolC) or (acrA and acrD and tolC) | -
Coprogen transport via ton system (extracellular) | Coprogen [extracellular space] + H+ [periplasm] => H+ [cytosol] + Coprogen [periplasm] | several | - | fhuE and (tonB and exbD and exbB) | -
Copper transport out via proton antiport | Cu+ [cytosol] + H+ [extracellular space] => H+ [cytosol] + Cu+ [extracellular space] | several | - | cusC and cusF and cusB and cusA | -
Deoxyadenosine transport via diffusion (extracellular to periplasm) | Deoxyadenosine [extracellular space] <=> Deoxyadenosine [periplasm] | several | - | tsx | -
Deoxycytidine transport via diffusion (extracellular to periplasm) | Deoxycytidine [extracellular space] <=> Deoxycytidine [periplasm] | several | - | tsx | -
Fatty acid (dodecanoate) transport via facilitated irreversible diffusion (extracellular to periplasm) | Dodecanoate (n-C12:0) [extracellular space] => Dodecanoate (n-C12:0) [periplasm] | several | - | fadL | -
Doxorubicin transport via TolC system | Doxorubicin [periplasm] + H+ [periplasm] => H+ [cytosol] + Doxorubicin [extracellular space] | several | - | (acrA and acrB and tolC) or (acrA and acrD and tolC) | -
Deoxyuridine transport via diffusion (extracellular to periplasm) | Deoxyuridine [extracellular space] <=> Deoxyuridine [periplasm] | several | - | tsx | -
Ferric-dicitrate transport via ton system (extracellular) | Fe(III)dicitrate [extracellular space] + H+ [periplasm] => H+ [cytosol] + Fe(III)dicitrate [periplasm] | several | - | fecA and (tonB and exbD and exbB) | -
Ferric 2,3-dihydroxybenzoylserine transport via ton system (extracellular) | Ferric 2,3-dihydroxybenzoylserine [extracellular space] + H+ [periplasm] => H+ [cytosol] + Ferric 2,3-dihydroxybenzoylserine [periplasm] | several | - | (fiu and (tonB and exbD and exbB)) or (cirA and (tonB and exbD and exbB)) | -
Fe(III)hydroxamine transport via ton system (extracellular) | Fe(III)hydroxamate [extracellular space] + H+ [periplasm] => H+ [cytosol] + Fe(III)hydroxamate [periplasm] | several | - | fhuA and (tonB and exbD and exbB) | -
Ferrichrome transport via ton system (extracellular) | Ferrichrome [extracellular space] + H+ [periplasm] => H+ [cytosol] + Ferrichrome [periplasm] | several | - | fhuA and (tonB and exbD and exbB) | -
Fe-enterobactin transport via ton system (extracellular) | Fe-enterobactin [extracellular space] + H+ [periplasm] => H+ [cytosol] + Fe-enterobactin [periplasm] | several | - | fepA and (tonB and exbD and exbB) | -
Ferroxamine transport via ton system (extracellular) | Ferroxamine [extracellular space] + H+ [periplasm] => H+ [cytosol] + Ferroxamine [periplasm] | several | - | fhuA and (tonB and exbD and exbB) | -
Fusidic acid transport via TolC system | Fusidic acid [periplasm] + H+ [periplasm] => H+ [cytosol] + Fusidic acid [extracellular space] | several | - | (acrA and acrB and tolC) or (acrA and acrD and tolC) | -
Glucose transport via diffusion (extracellular to periplasm) | D-Glucose [extracellular space] => D-Glucose [periplasm] | several | - | lamB | -
Guanine transport via diffusion (extracellular to periplasm) | Guanine [extracellular space] <=> Guanine [periplasm] | several | - | tsx | -
Hexadecanoate transport via facilitated irreversible diffusion (extracellular to periplasm) | Hexadecanoate (n-C16:0) [extracellular space] => Hexadecanoate (n-C16:0) [periplasm] | several | - | fadL | -
Hexadecenoate transport via facilitated irreversible diffusion (extracellular to periplasm) | Hexadecenoate (n-C16:1) [extracellular space] => Hexadecenoate (n-C16:1) [periplasm] | several | - | fadL | -
Inosine transport via diffusion (extracellular to periplasm) | Inosine [extracellular space] <=> Inosine [periplasm] | several | - | tsx | -
Maltohexaose transport via diffusion (extracellular to periplasm) irreversible | Maltohexaose [extracellular space] => Maltohexaose [periplasm] | several | - | lamB | -
MaltopentaoseMaltotriose transport via diffusion (extracellular to periplasm) irreversible | Maltopentaose [extracellular space] => Maltopentaose [periplasm] | several | - | lamB | -
Maltotriose transport via diffusion (extracellular to periplasm) irreversible | Maltotriose [extracellular space] => Maltotriose [periplasm] | several | - | lamB | -
MaltotetraoseMaltotriose transport via diffusion (extracellular to periplasm) irreversible | Maltotetraose [extracellular space] => Maltotetraose [periplasm] | several | - | lamB | -
MaltoseMaltotriose transport via diffusion (extracellular to periplasm) irreversible | Maltose [extracellular space] => Maltose [periplasm] | several | - | lamB | -
Minocycline transport via TolC system | H+ [periplasm] + Minocycline [periplasm] => H+ [cytosol] + Minocycline [extracellular space] | several | - | (acrA and acrB and tolC) or (acrA and acrD and tolC) | -
Myo-inositol phosphate transport via diffusion (extracellular to periplasm) | Myo-Inositol hexakisphosphate [extracellular space] => Myo-Inositol hexakisphosphate [periplasm] | several | - | - | -
Octadecanoate transport via facilitated irreversible diffusion (extracellular to periplasm) | Octadecanoate (n-C18:0) [extracellular space] => Octadecanoate (n-C18:0) [periplasm] | several | - | fadL | -
Octadecenoate (n-C18:1) transport via facilitated irreversible diffusion (extracellular to periplasm) | Octadecenoate (n-C18:1) [extracellular space] => Octadecenoate (n-C18:1) [periplasm] | several | - | fadL | -
Protoheme transport irreversible out via diffusion (periplasm to extracellular) | Protoheme [periplasm] => Protoheme [extracellular space] | several | - | - | -
Tetradecanoate transport via facilitated irreversible diffusion (extracellular to periplasm) | Tetradecanoate (n-C14:0) [extracellular space] => Tetradecanoate (n-C14:0) [periplasm] | several | - | fadL | -
Tetradecenoate transport via facilitated irreversible diffusion (extracellular to periplasm) | Tetradecenoate (n-C14:1) [extracellular space] => Tetradecenoate (n-C14:1) [periplasm] | several | - | fadL | -
Tetracycline transport via TolC system | H+ [periplasm] + Tetracycline [periplasm] => H+ [cytosol] + Tetracycline [extracellular space] | several | - | (acrA and acrB and tolC) or (acrA and acrD and tolC) | -
Uridine transport via diffusion (extracellular to periplasm) | Uridine [extracellular space] <=> Uridine [periplasm] | several | - | tsx | -
Novobiocin transport via diffusion (extracellular to periplasm) | Novobiocin [extracellular space] <=> Novobiocin [periplasm] | several | - | none (spontaneous) | -
Novobiocin transport via TolC system | H+ [periplasm] + Novobiocin [periplasm] => H+ [cytosol] + Novobiocin [extracellular space] | several | - | (acrA and acrB and tolC) or (acrA and acrD and tolC) | -
Rifampin transport via diffusion (extracellular to periplasm) | Rifampin [extracellular space] <=> Rifampin [periplasm] | several | - | none (spontaneous) | -
Rifampin transport via TolC system | H+ [periplasm] + Rifampin [periplasm] => H+ [cytosol] + Rifampin [extracellular space] | several | - | (acrA and acrB and tolC) or (acrA and acrD and tolC) | -

Genes: lamB, nanC, ompF, ompC, tsx, btuB, tonB, exbD, exbB, acrA, acrB, tolC, acrD, fhuE, cusC, cusF, cusB, cusA, fadL, fecA, fiu, cirA, fhuA, fepA